The Consensus Genome-Scale Metabolic Model of Yeast (hongzhonglu/digital_cell_course): Phenylalanine metabolism
Organism: Saccharomyces cerevisiae S288C
5 reactions and 8 genes.

- H+ + keto-phenylpyruvate => carbon dioxide + phenylacetaldehyde in the cytoplasm. phenylpyruvate decarboxylase (EC 4.1.1.43), encoded by ARO10. PMID 12902239. MetaNetX ID curated (PR #220)
- H+ + NADH + phenylacetaldehyde => 2-phenylethanol + NAD in the cytoplasm. aldehyde dehydrogenase (2-phenylethanol, NAD) (EC 1.1.1.-, 1.1.1.1, 1.1.1.284), encoded by ADH5 or SFA1 or ADH1. PMID 12702265.
- H+ + NADPH + phenylacetaldehyde => 2-phenylethanol + NADP(+) in the cytoplasm. aldehyde dehydrogenase (2-phenylethanol, NADP) (EC 1.1.1.2), encoded by ADH7 or ADH6. PMID 11742541, 12423374.
- H2O + NAD + phenylacetaldehyde => 2 H+ + NADH + phenylacetic acid in the cytoplasm. aldehyde dehydrogenase (phenylacetaldehyde, NAD) (EC 1.2.1.3), encoded by ALD3 or ALD2. PMID 8801420.
- H+ + phenylacetic acid => 4-hydroxyphenyl acetate in the cytoplasm. R06790, no gene assigned. metabolites observed in metabolomics data (PR #156) | MetaNetX ID curated (PR #220)